# 2-Oxocarboxylic acid metabolism - Archaeoglobus sulfaticallidus
KEGG pathway ast01210
Organism: Archaeoglobus sulfaticallidus (Prokaryotes > Archaea > Methanobacteriota > Archaeoglobus)
Projected from a reference pathway through KEGG orthologs, so not all of it need apply to this organism.
Class: Pathway map

2-Oxocarboxylic acids, also called 2-oxo acids and alpha-keto acids, are the most elementary set of metabolites that includes pyruvate (2-oxopropanoate), 2-oxobutanoate, oxaloacetate (2-oxosuccinate) and 2-oxoglutarate. This diagram illustrates the architecture of chain extension and modification reaction modules for 2-oxocarboxylic acids. The chain extension module RM001 is a tricarboxylic pathway where acetyl-CoA derived carbon is used to extend the chain length by one. The chain modification modules RM002 (including RM032) and RM033, together with a reductive amination step (RC00006 or RC00036), generate basic and branched-chain amino acids, respectively. The modification module RM030 is used in the biosynthesis of glucosinolates, a class of plant secondary metabolites, for conversion to oxime followed by addition of thio-glucose moiety. Furthermore, the chain extension from 2-oxoadipate to 2-oxosuberate is followed by coenzyme B biosynthesis in methonogenic archaea.

Valine/isoleucine biosynthesis, pyruvate => valine / 2-oxobutanoate => isoleucine (module M00019, complete in this genome)
1. Pyruvate => (S)-2-Acetolactate. (S)-2-Acetolactate + CO2 <=> 2 Pyruvate (R00226, EC 2.2.1.6). Catalysed by acetolactate synthase I/II/III large subunit: Asulf_01689; acetolactate synthase I/III small subunit: Asulf_01690.
2. (S)-2-Acetolactate <=> 3-Hydroxy-3-methyl-2-oxobutanoic acid (R05071, EC 1.1.1.86). Catalysed by ketol-acid reductoisomerase: Asulf_01603.
3. 3-Hydroxy-3-methyl-2-oxobutanoic acid => (R)-2,3-Dihydroxy-3-methylbutanoate. (R)-2,3-Dihydroxy-3-methylbutanoate + NADP+ <=> 3-Hydroxy-3-methyl-2-oxobutanoic acid + NADPH + H+ (R04440, EC 1.1.1.86). Catalysed by ketol-acid reductoisomerase: Asulf_01603.
- Alternative to steps 2-3: (S)-2-Acetolactate => (R)-2,3-Dihydroxy-3-methylbutanoate. (R)-2,3-Dihydroxy-3-methylbutanoate + NADP+ <=> (S)-2-Acetolactate + NADPH + H+ (R04439, EC 1.1.1.86). Catalysed by ketol-acid reductoisomerase: Asulf_01603.
4. (R)-2,3-Dihydroxy-3-methylbutanoate => 3-Methyl-2-oxobutanoic acid. (R)-2,3-Dihydroxy-3-methylbutanoate <=> 3-Methyl-2-oxobutanoic acid + H2O (R04441, EC 4.2.1.9). Catalysed by dihydroxy-acid dehydratase: Asulf_00470.
5. 3-Methyl-2-oxobutanoic acid <=> L-Valine. L-Valine + 2-Oxoglutarate <=> 3-Methyl-2-oxobutanoic acid + L-Glutamate (R01214, EC 2.6.1.42). Catalysed by branched-chain amino acid aminotransferase: Asulf_01666.
6. New starting compound: 2-Oxobutanoate => (S)-2-Aceto-2-hydroxybutanoate. Pyruvate + 2-Oxobutanoate <=> (S)-2-Aceto-2-hydroxybutanoate + CO2 (R08648, EC 2.2.1.6). Catalysed by acetolactate synthase I/II/III large subunit: Asulf_01689; acetolactate synthase I/III small subunit: Asulf_01690.
7. (S)-2-Aceto-2-hydroxybutanoate <=> (R)-3-Hydroxy-3-methyl-2-oxopentanoate (R05069, EC 1.1.1.86). Catalysed by ketol-acid reductoisomerase: Asulf_01603.
8. (R)-3-Hydroxy-3-methyl-2-oxopentanoate => (R)-2,3-Dihydroxy-3-methylpentanoate. (R)-2,3-Dihydroxy-3-methylpentanoate + NADP+ <=> (R)-3-Hydroxy-3-methyl-2-oxopentanoate + NADPH + H+ (R05068, EC 1.1.1.86). Catalysed by ketol-acid reductoisomerase: Asulf_01603.
9. (R)-2,3-Dihydroxy-3-methylpentanoate => (S)-3-Methyl-2-oxopentanoic acid. (R)-2,3-Dihydroxy-3-methylpentanoate <=> (S)-3-Methyl-2-oxopentanoic acid + H2O (R05070, EC 4.2.1.9). Catalysed by dihydroxy-acid dehydratase: Asulf_00470.
10. (S)-3-Methyl-2-oxopentanoic acid <=> L-Isoleucine. L-Isoleucine + 2-Oxoglutarate <=> (S)-3-Methyl-2-oxopentanoic acid + L-Glutamate (R02199, EC 2.6.1.42). Catalysed by branched-chain amino acid aminotransferase: Asulf_01666.

Ornithine biosynthesis, glutamate => ornithine (module M00028, complete in this genome)
1. L-Glutamate => N-Acetyl-L-glutamate. Acetyl-CoA + L-Glutamate <=> CoA + N-Acetyl-L-glutamate (R00259, EC 2.3.1.1). Catalysed by glutamate N-acetyltransferase / amino-acid N-acetyltransferase: Asulf_00384.
2. N-Acetyl-L-glutamate => N-Acetyl-L-glutamate 5-phosphate. ATP + N-Acetyl-L-glutamate <=> ADP + N-Acetyl-L-glutamate 5-phosphate (R02649, EC 2.7.2.8). Catalysed by acetylglutamate kinase: Asulf_00591.
3. N-Acetyl-L-glutamate 5-phosphate => N-Acetyl-L-glutamate 5-semialdehyde. N-Acetyl-L-glutamate 5-semialdehyde + Orthophosphate + NADP+ <=> N-Acetyl-L-glutamate 5-phosphate + NADPH + H+ (R03443, EC 1.2.1.38). Catalysed by N-acetyl-gamma-glutamyl-phosphate reductase: Asulf_01982.
4. N-Acetyl-L-glutamate 5-semialdehyde => N-Acetylornithine. N-Acetylornithine + 2-Oxoglutarate <=> N-Acetyl-L-glutamate 5-semialdehyde + L-Glutamate (R02283, EC 2.6.1.11). Catalysed by acetylornithine/N-succinyldiaminopimelate aminotransferase: Asulf_01631.
5. N-Acetylornithine => L-Ornithine. N-Acetylornithine + H2O <=> Acetate + L-Ornithine (R00669, EC 3.5.1.16). Catalysed by acetylornithine deacetylase: Asulf_00182, Asulf_00787. Alternatively: N-Acetylornithine + L-Glutamate <=> L-Ornithine + N-Acetyl-L-glutamate (R02282, EC 2.3.1.35). Catalysed by glutamate N-acetyltransferase / amino-acid N-acetyltransferase: Asulf_00384.

Isoleucine biosynthesis, pyruvate => 2-oxobutanoate (module M00535, complete in this genome)
1. Pyruvate => (R)-2-Methylmalate. Acetyl-CoA + Pyruvate + H2O <=> (R)-2-Methylmalate + CoA (R07399, EC 2.3.3.21). Catalysed by (R)-citramalate synthase: Asulf_00340.
2. (R)-2-Methylmalate => 2-Methylmaleate. (R)-2-Methylmalate <=> 2-Methylmaleate + H2O (R03896, EC 4.2.1.35). Catalysed by 3-isopropylmalate/(R)-2-methylmalate dehydratase large subunit: Asulf_00520, Asulf_01262; 3-isopropylmalate/(R)-2-methylmalate dehydratase small subunit: Asulf_01090, Asulf_01896.
3. 2-Methylmaleate => D-erythro-3-Methylmalate. 2-Methylmaleate + H2O <=> D-erythro-3-Methylmalate (R03898, EC 4.2.1.35). Catalysed by 3-isopropylmalate/(R)-2-methylmalate dehydratase large subunit: Asulf_00520, Asulf_01262; 3-isopropylmalate/(R)-2-methylmalate dehydratase small subunit: Asulf_01090, Asulf_01896.
4. D-erythro-3-Methylmalate => 2-Oxobutanoate. 2-Oxobutanoate + CO2 + NADH + H+ <=> D-erythro-3-Methylmalate + NAD+ (R00994, EC 1.1.1.85). Catalysed by 3-isopropylmalate dehydrogenase: Asulf_01089.

Leucine biosynthesis, 2-oxoisovalerate => 2-oxoisocaproate (module M00432, complete in this genome)
1. 3-Methyl-2-oxobutanoic acid + Acetyl-CoA => alpha-Isopropylmalate. alpha-Isopropylmalate + CoA <=> Acetyl-CoA + 3-Methyl-2-oxobutanoic acid + H2O (R01213, EC 2.3.3.13). Catalysed by 2-isopropylmalate synthase: Asulf_00155.
2. alpha-Isopropylmalate => (2R,3S)-3-Isopropylmalate. alpha-Isopropylmalate <=> 2-Isopropylmaleate + H2O (R03968, EC 4.2.1.33). Catalysed by 3-isopropylmalate/(R)-2-methylmalate dehydratase large subunit: Asulf_00520, Asulf_01262; 3-isopropylmalate/(R)-2-methylmalate dehydratase small subunit: Asulf_01090, Asulf_01896. Then: (2R,3S)-3-Isopropylmalate <=> 2-Isopropylmaleate + H2O (R04001, EC 4.2.1.33). Catalysed by 3-isopropylmalate/(R)-2-methylmalate dehydratase large subunit: Asulf_00520, Asulf_01262; 3-isopropylmalate/(R)-2-methylmalate dehydratase small subunit: Asulf_01090, Asulf_01896.
3. (2R,3S)-3-Isopropylmalate => 4-Methyl-2-oxopentanoate. (2R,3S)-3-Isopropylmalate + NAD+ <=> (2S)-2-Isopropyl-3-oxosuccinate + NADH + H+ (R04426, EC 1.1.1.85). Catalysed by 3-isopropylmalate dehydrogenase: Asulf_01089. Then: 4-Methyl-2-oxopentanoate + CO2 <=> (2S)-2-Isopropyl-3-oxosuccinate (R01652). Non-enzymatic.

Citrate cycle, first carbon oxidation, oxaloacetate => 2-oxoglutarate (module M00010, partly present)
1. Oxaloacetate + Acetyl-CoA => Citrate. Citrate + CoA <=> Acetyl-CoA + H2O + Oxaloacetate (R00351, EC 2.3.3.1, 2.3.3.5). Catalysed by citrate synthase: Asulf_01769.
2. Citrate => Isocitrate. Reaction R01325 then R01900 or R01324. No gene is listed for this step.
3. Isocitrate => 2-Oxoglutarate. Isocitrate + NADP+ <=> Oxalosuccinate + NADPH + H+ (R01899, EC 1.1.1.42). Catalysed by isocitrate dehydrogenase: Asulf_00412. Then: Oxalosuccinate <=> 2-Oxoglutarate + CO2 (R00268, EC 1.1.1.42). Catalysed by isocitrate dehydrogenase: Asulf_00412. Alternatively: Isocitrate + NADP+ <=> 2-Oxoglutarate + CO2 + NADPH + H+ (R00267, EC 1.1.1.42). Catalysed by isocitrate dehydrogenase: Asulf_00412.

Further reactions
- L-Aspartate => 4-Phospho-L-aspartate. ATP + L-Aspartate <=> ADP + 4-Phospho-L-aspartate (R00480, EC 2.7.2.4). Catalysed by aspartate kinase: Asulf_01444.
- 4-Phospho-L-aspartate => L-Aspartate 4-semialdehyde. L-Aspartate 4-semialdehyde + Orthophosphate + NADP+ <=> 4-Phospho-L-aspartate + NADPH + H+ (R02291, EC 1.2.1.11). Catalysed by aspartate-semialdehyde dehydrogenase: Asulf_00904.
- Links 2-Oxoglutarate + L-Phenylalanine and L-Glutamate + Phenylpyruvate. L-Phenylalanine + 2-Oxoglutarate <=> Phenylpyruvate + L-Glutamate (R00694, EC 2.6.1.1). Catalysed by aspartate aminotransferase: Asulf_00134, Asulf_00988.
- Links 2-Oxoglutarate + L-Tyrosine and L-Glutamate + 3-(4-Hydroxyphenyl)pyruvate. L-Tyrosine + 2-Oxoglutarate <=> 3-(4-Hydroxyphenyl)pyruvate + L-Glutamate (R00734, EC 2.6.1.1). Catalysed by aspartate aminotransferase: Asulf_00134, Asulf_00988.
- 2-Oxoglutarate => Succinyl-CoA. 2 Reduced ferredoxin + Succinyl-CoA + CO2 + 2 H+ <=> 2 Oxidized ferredoxin + 2-Oxoglutarate + CoA (R01197, EC 1.2.7.11, 1.2.7.3). Catalysed by 2-oxoglutarate/2-oxoacid ferredoxin oxidoreductase subunit alpha: Asulf_00316; 2-oxoglutarate/2-oxoacid ferredoxin oxidoreductase subunit beta: Asulf_00315.
- Pyruvate => Acetyl-CoA. 2 Reduced ferredoxin + Acetyl-CoA + CO2 + 2 H+ <=> 2 Oxidized ferredoxin + Pyruvate + CoA (R01196, EC 1.2.7.1, 1.2.7.11). Catalysed by pyruvate ferredoxin oxidoreductase alpha subunit: Asulf_00322; pyruvate ferredoxin oxidoreductase beta subunit: Asulf_00321, Asulf_00879; pyruvate ferredoxin oxidoreductase delta subunit: Asulf_00323; pyruvate ferredoxin oxidoreductase gamma subunit: Asulf_00324, Asulf_00881; 2-oxoglutarate/2-oxoacid ferredoxin oxidoreductase subunit alpha: Asulf_00316; 2-oxoglutarate/2-oxoacid ferredoxin oxidoreductase subunit beta: Asulf_00315.
- 3-Methyl-2-oxobutanoic acid => 2-Methylpropanoyl-CoA. 3-Methyl-2-oxobutanoic acid + CoA + 2 Oxidized ferredoxin <=> 2-Methylpropanoyl-CoA + CO2 + 2 Reduced ferredoxin + H+ (R07160, EC 1.2.7.7). Catalysed by 2-oxoisovalerate ferredoxin oxidoreductase alpha subunit: Asulf_00880.
- 2-Oxobutanoate => Propanoyl-CoA. 2 Oxidized ferredoxin + 2-Oxobutanoate + CoA <=> 2 Reduced ferredoxin + Propanoyl-CoA + CO2 + 2 H+ (R01199, EC 1.2.7.1). Catalysed by pyruvate ferredoxin oxidoreductase alpha subunit: Asulf_00322; pyruvate ferredoxin oxidoreductase beta subunit: Asulf_00321, Asulf_00879; pyruvate ferredoxin oxidoreductase delta subunit: Asulf_00323; pyruvate ferredoxin oxidoreductase gamma subunit: Asulf_00324, Asulf_00881.
- 2-Oxobutanoate <=> (S)-2-Aminobutanoate. (S)-2-Aminobutanoate + 2-Oxoglutarate <=> 2-Oxobutanoate + L-Glutamate (R10991, EC 2.6.1.42). Catalysed by branched-chain amino acid aminotransferase: Asulf_01666.
- (S)-3-Methyl-2-oxopentanoic acid => (S)-2-Methylbutanoyl-CoA. (S)-3-Methyl-2-oxopentanoic acid + CoA + 2 Oxidized ferredoxin <=> (S)-2-Methylbutanoyl-CoA + CO2 + 2 Reduced ferredoxin + H+ (R08567, EC 1.2.7.7). Catalysed by 2-oxoisovalerate ferredoxin oxidoreductase alpha subunit: Asulf_00880.
- Oxaloacetate <=> L-Aspartate. L-Aspartate + 2-Oxoglutarate <=> Oxaloacetate + L-Glutamate (R00355, EC 2.6.1.1). Catalysed by aspartate aminotransferase: Asulf_00134, Asulf_00988.
- alpha-Isopropylmalate => (2R,3S)-3-Isopropylmalate. (2R,3S)-3-Isopropylmalate <=> alpha-Isopropylmalate (R10170, EC 4.2.1.33). Catalysed by 3-isopropylmalate/(R)-2-methylmalate dehydratase large subunit: Asulf_00520, Asulf_01262; 3-isopropylmalate/(R)-2-methylmalate dehydratase small subunit: Asulf_01090, Asulf_01896.
- (2R,3S)-3-Isopropylmalate => 4-Methyl-2-oxopentanoate. (2R,3S)-3-Isopropylmalate + NAD+ <=> 4-Methyl-2-oxopentanoate + CO2 + NADH + H+ (R10052, EC 1.1.1.85). Catalysed by 3-isopropylmalate dehydrogenase: Asulf_01089.
- 4-Methyl-2-oxopentanoate <=> L-Leucine. L-Leucine + 2-Oxoglutarate <=> 4-Methyl-2-oxopentanoate + L-Glutamate (R01090, EC 2.6.1.42). Catalysed by branched-chain amino acid aminotransferase: Asulf_01666.
- 4-Methyl-2-oxopentanoate => 3-Methylbutanoyl-CoA. 4-Methyl-2-oxopentanoate + CoA + 2 Oxidized ferredoxin <=> 3-Methylbutanoyl-CoA + CO2 + 2 Reduced ferredoxin + H+ (R08566, EC 1.2.7.7). Catalysed by 2-oxoisovalerate ferredoxin oxidoreductase alpha subunit: Asulf_00880.
- 2-(2'-Methylthio)ethylmalic acid <=> 3-(2'-Methylthio)ethylmalic acid (R08620, EC 4.2.1.170). Catalysed by 3-isopropylmalate/(R)-2-methylmalate dehydratase large subunit: Asulf_00520, Asulf_01262.
- Links 2-Oxo-5-methylthiopentanoic acid and Homomethionine. 2-Oxo-5-methylthiopentanoic acid + L-Amino acid <=> Homomethionine + 2-Oxo acid (R08622, EC 2.6.1.-). Catalysed by branched-chain amino acid aminotransferase: Asulf_01666.
- 2-(3'-Methylthio)propylmalic acid <=> 3-(3'-Methylthio)propylmalic acid (R08624, EC 4.2.1.170). Catalysed by 3-isopropylmalate/(R)-2-methylmalate dehydratase large subunit: Asulf_00520, Asulf_01262.
- Links 2-Oxo-6-methylthiohexanoic acid and Dihomomethionine. 2-Oxo-6-methylthiohexanoic acid + L-Amino acid <=> Dihomomethionine + 2-Oxo acid (R08626, EC 2.6.1.-). Catalysed by branched-chain amino acid aminotransferase: Asulf_01666.
- 2-(4'-Methylthio)butylmalic acid <=> 3-(4'-Methylthio)butylmalic acid (R08628, EC 4.2.1.170). Catalysed by 3-isopropylmalate/(R)-2-methylmalate dehydratase large subunit: Asulf_00520, Asulf_01262.
- 2-(5'-Methylthio)pentylmalic acid <=> 3-(5'-Methylthio)pentylmalic acid (R08634, EC 4.2.1.170). Catalysed by 3-isopropylmalate/(R)-2-methylmalate dehydratase large subunit: Asulf_00520, Asulf_01262.
- 2-(6'-Methylthio)hexylmalic acid <=> 3-(6'-Methylthio)hexylmalic acid (R08641, EC 4.2.1.170). Catalysed by 3-isopropylmalate/(R)-2-methylmalate dehydratase large subunit: Asulf_00520, Asulf_01262.
- 2-(7'-Methylthio)heptylmalic acid <=> 3-(7'-Methylthio)heptylmalic acid (R08645, EC 4.2.1.170). Catalysed by 3-isopropylmalate/(R)-2-methylmalate dehydratase large subunit: Asulf_00520, Asulf_01262.

Modules complete in this genome
- Valine/isoleucine biosynthesis, pyruvate => valine / 2-oxobutanoate => isoleucine (M00019)
- Ornithine biosynthesis, glutamate => ornithine (M00028)
- Citrate cycle, second carbon oxidation, 2-oxoglutarate => oxaloacetate (M00011)
- Isoleucine biosynthesis, pyruvate => 2-oxobutanoate (M00535)
- Leucine biosynthesis, 2-oxoisovalerate => 2-oxoisocaproate (M00432)
- Pyruvate oxidation, pyruvate => acetyl-CoA (M00307)

Related pathways
- Citrate cycle (TCA cycle); Arginine biosynthesis; Alanine, aspartate and glutamate metabolism; Glycine, serine and threonine metabolism; Cysteine and methionine metabolism; Valine, leucine and isoleucine biosynthesis; Lysine biosynthesis; Lysine degradation; Pyruvate metabolism; Propanoate metabolism; Methane metabolism
